Nucleotide Salvage Pathway in an organism or community that the file does not name
Subsystem of CL_bin_20_pep (JianfengLiu1/Biohydrogen_GEMs_iMeta), a genome-scale metabolic model of an organism or community that the file does not name. It holds 39 reactions and 20 genes.
The model file names no subsystems; reactions are grouped by the subsystem or pathway that their identifiers have in BiGG, VMH, KEGG or MetaCyc, so a group may be only a fragment of its pathway.

- Adenine + H2O + H+ → Hypoxanthine + Ammonium in the cytosol. Adenine deaminase (EC 3.5.4.2), no gene assigned. Rhea 23688, 23689; KEGG R01244; MetaNetX MNXR95443.
- Hypoxanthine + 5-Phospho-alpha-D-ribose 1-diphosphate → IMP + Diphosphate in the cytosol. Hypoxanthine phosphoribosyltransferase (Hypoxanthine) (EC 2.4.2.8), encoded by CL_bin_20_GM000274 or CL_bin_20_GM001621. Rhea 17973, 17974; KEGG R01132; MetaNetX MNXR100752.
- AMP + ATP ⇌ 2 ADP in the cytosol. Adenylate kinase (EC 2.7.4.3), no gene assigned. Rhea 12973, 12974; KEGG R00127; MetaNetX MNXR95450.
- ATP → CAMP + Diphosphate in the cytosol. Adenylate cyclase (EC 4.6.1.1), encoded by CL_bin_20_GM000124. Rhea 15389, 15390; KEGG R00089; MetaNetX MNXR95444.
- CAMP + H2O → AMP + H+ in the cytosol. 3',5'-cyclic-nucleotide phosphodiesterase (EC 3.1.4.17, 3.1.4.53), no gene assigned. Rhea 25277, 25278; KEGG R00191; MetaNetX MNXR95886.
- Adenine + 5-Phospho-alpha-D-ribose 1-diphosphate → AMP + Diphosphate in the cytosol. Adenine phosphoribosyltransferase (EC 2.4.2.7, 2.4.2.8), no gene assigned. Rhea 16609, 16610; KEGG R00190; MetaNetX MNXR95482.
- ATP + CMP ⇌ ADP + CDP in the cytosol. Cytidylate kinase (CMP) (EC 2.7.4.14, 2.7.4.25), encoded by CL_bin_20_GM000850. Rhea 11600, 11601; KEGG R00512; MetaNetX MNXR97047.
- ATP + CDP ⇌ ADP + CTP in the cytosol. Nucleoside-diphosphate kinase (ATP:CDP) (EC 2.7.4.6), encoded by CL_bin_20_GM001916. Rhea 25237, 25238; KEGG R00570; MetaNetX MNXR101936.
- CTP + H2O → CDP + H+ + Phosphate in the cytosol. Nucleoside-triphosphatase (CTP) (EC 3.6.1.15, 3.6.1.5), encoded by CL_bin_20_GM001448. Rhea 29387, 29388; KEGG R00569; MetaNetX MNXR102045.
- CDP + Reduced thioredoxin → DCDP + H2O + Oxidized thioredoxin in the cytosol. Ribonucleoside-diphosphate reductase (CDP) (EC 1.17.4.1), encoded by CL_bin_20_GM000544. KEGG R02024; MetaNetX MNXR104064.
- ATP + DCDP ⇌ ADP + DCTP in the cytosol. Nucleoside-diphosphate kinase (ATP:dCDP) (EC 2.7.4.6), encoded by CL_bin_20_GM001916. Rhea 27678, 27679; KEGG R02326; MetaNetX MNXR101939.
- DCTP + H2O + H+ → DUTP + Ammonium in the cytosol. DCTP deaminase (EC 3.5.4.13), encoded by CL_bin_20_GM000251 and CL_bin_20_GM001362. Rhea 22680, 22681; KEGG R02325; MetaNetX MNXR97201.
- ATP + DUDP ⇌ ADP + DUTP in the cytosol. Nucleoside-diphosphate kinase (ATP:dUDP) (EC 2.7.4.6), encoded by CL_bin_20_GM001916. Rhea 28582, 28583; KEGG R02331; MetaNetX MNXR101938.
- CTP + Reduced thioredoxin → DCTP + H2O + Oxidized thioredoxin in the cytosol. Ribonucleoside triphosphate reductase  CTP (EC 1.17.4.2), encoded by CL_bin_20_GM000504. KEGG R02022; MetaNetX MNXR104076.
- Deoxyuridine + Phosphate ⇌ 2-Deoxy-D-ribose 1-phosphate + Uracil in the cytosol. Deoxyuridine phosphorylase (EC 2.4.2.1, 2.4.2.2, 2.4.2.3, 2.4.2.4), encoded by CL_bin_20_GM001902. Rhea 22824, 22825; KEGG R02484; MetaNetX MNXR97818.
- Phosphate + Thymidine ⇌ 2-Deoxy-D-ribose 1-phosphate + Thymine in the cytosol. Thymidine phosphorylase (EC 2.4.2.2, 2.4.2.4), encoded by CL_bin_20_GM001902. Rhea 16037, 16038; KEGG R01570; MetaNetX MNXR104887.
- Guanine + H2O + H+ → Ammonium + Xanthine in the cytosol. Guanine deaminase (EC 3.5.4.3), encoded by CL_bin_20_GM000258. Rhea 14665, 14666; KEGG R01676; MetaNetX MNXR100464.
- 5-Phospho-alpha-D-ribose 1-diphosphate + Xanthine → Diphosphate + Xanthosine 5'-phosphate in the cytosol. Xanthine phosphoribosyltransferase (EC 2.4.2.22, 2.4.2.8), encoded by CL_bin_20_GM000274 or CL_bin_20_GM001621. Rhea 10800, 10801; KEGG R02142; MetaNetX MNXR105243.
- Guanine + 5-Phospho-alpha-D-ribose 1-diphosphate → GMP + Diphosphate in the cytosol. Guanine phosphoribosyltransferase (EC 2.4.2.22, 2.4.2.7, 2.4.2.8), encoded by CL_bin_20_GM000274 or CL_bin_20_GM001621. Rhea 25424, 25425; KEGG R01229; MetaNetX MNXR100409.
- ATP + GDP ⇌ ADP + GTP in the cytosol. Nucleoside-diphosphate kinase (ATP:GDP) (EC 2.7.4.6), encoded by CL_bin_20_GM001916. Rhea 27686, 27687; KEGG R00330; MetaNetX MNXR96119.
- ATP + UDP ⇌ ADP + UTP in the cytosol. Nucleoside-diphosphate kinase (ATP:UDP) (EC 2.7.4.6), encoded by CL_bin_20_GM001916. Rhea 25098, 25099; KEGG R00156; MetaNetX MNXR101935.
- H2O + UTP → H+ + Diphosphate + UMP in the cytosol. Nucleoside triphosphate pyrophosphorylase (utp) (EC 3.6.1.8, 3.6.1.9), encoded by CL_bin_20_GM001416. Rhea 29395, 29396; KEGG R00662; MetaNetX MNXR102055.
- ATP + UMP ⇌ ADP + UDP in the cytosol. UMP kinase (EC 2.7.4.14, 2.7.4.22, 2.7.4.4), no gene assigned. Rhea 24400, 24401; KEGG R00158; MetaNetX MNXR105118.
- Reduced thioredoxin + UTP → DUTP + H2O + Oxidized thioredoxin in the cytosol. Ribonucleoside triphosphate reductase  UTP (EC 1.17.4.2), encoded by CL_bin_20_GM000504. KEGG R02023; MetaNetX MNXR104079.
- ATP + H+ + Nicotinate D-ribonucleotide ⇌ Deamino-NAD+ + Diphosphate in the cytosol. Nicotinate-nucleotide adenylyltransferase (EC 2.7.7.1, 2.7.7.18), encoded by CL_bin_20_GM000952. Rhea 22860, 22861; KEGG R03005; MetaNetX MNXR101978.
- GTP + H2O → GDP + H+ + Phosphate in the cytosol. Nucleoside-triphosphatase (GTP) (EC 3.6.1.15, 3.6.1.5, 3.6.5.1, 3.6.5.2, 3.6.5.3, 3.6.5.4, 3.6.5.5, 3.6.5.6), encoded by CL_bin_20_GM000303 or CL_bin_20_GM000356 or CL_bin_20_GM001270 or CL_bin_20_GM001448. Rhea 19669, 19670; KEGG R00335; MetaNetX MNXR102043.
- ADP + Reduced thioredoxin → DADP + H2O + Oxidized thioredoxin in the cytosol. Ribonucleoside-diphosphate reductase (ADP) (EC 1.17.4.1), encoded by CL_bin_20_GM000544. KEGG R02017; MetaNetX MNXR104060.
- ATP + DADP ⇌ ADP + DATP in the cytosol. Nucleoside-diphosphate kinase (ATP:dADP) (EC 2.7.4.6), encoded by CL_bin_20_GM001916. Rhea 27674, 27675; KEGG R01137; MetaNetX MNXR101940.
- GDP + Reduced thioredoxin → DGDP + H2O + Oxidized thioredoxin in the cytosol. Ribonucleoside-diphosphate reductase (GDP) (EC 1.17.4.1), encoded by CL_bin_20_GM000544. KEGG R02019; MetaNetX MNXR104062.
- ATP + DGDP ⇌ ADP + DGTP in the cytosol. Nucleoside-diphosphate kinase (ATP:dGDP) (EC 2.7.4.6), encoded by CL_bin_20_GM001916. Rhea 27690, 27691; KEGG R01857; MetaNetX MNXR96118.
- Reduced thioredoxin + UDP → DUDP + H2O + Oxidized thioredoxin in the cytosol. Ribonucleoside-diphosphate reductase (UDP) (EC 1.17.4.1), encoded by CL_bin_20_GM000544. KEGG R02018; MetaNetX MNXR104066.
- ATP + DUMP ⇌ ADP + DUDP in the cytosol. Uridylate kinase (dUMP) (EC 2.7.4.13, 2.7.4.4, 2.7.4.9), encoded by CL_bin_20_GM000378. Rhea 30655, 30656; KEGG R02098; MetaNetX MNXR105160.
- ATP + Reduced thioredoxin → DATP + H2O + Oxidized thioredoxin in the cytosol. Ribonucleoside triphosphate reductase  ATP (EC 1.17.4.2), encoded by CL_bin_20_GM000504. KEGG R02014; MetaNetX MNXR104070.
- GTP + Reduced thioredoxin → DGTP + H2O + Oxidized thioredoxin in the cytosol. Ribonucleoside triphosphate reductase  GTP (EC 1.17.4.2), encoded by CL_bin_20_GM000504. KEGG R02020; MetaNetX MNXR104073.
- ATP + Thymidine → ADP + DTMP + H+ in the cytosol. Thymidine kinase (ATP:thymidine) (EC 2.7.1.145, 2.7.1.21), encoded by CL_bin_20_GM001581. Rhea 19129, 19130; KEGG R01567; MetaNetX MNXR104885.
- ATP + DTMP ⇌ ADP + DTDP in the cytosol. DTMP kinase (EC 2.7.4.12, 2.7.4.13, 2.7.4.9), encoded by CL_bin_20_GM001581. Rhea 13517, 13518; KEGG R02094; MetaNetX MNXR97804.
- ATP + DTDP ⇌ ADP + DTTP in the cytosol. Nucleoside-diphosphate kinase (ATP:dTDP) (EC 2.7.4.6), encoded by CL_bin_20_GM001916. Rhea 27682, 27683; KEGG R02093; MetaNetX MNXR101937.
- DTTP + H2O → DTMP + H+ + Diphosphate in the cytosol. Nucleoside triphosphate pyrophosphorylase (dttp) (EC 3.6.1.19, 3.6.1.9), encoded by CL_bin_20_GM001416. Rhea 28534, 28535; KEGG R11323; MetaNetX MNXR97809.
- DUMP + 5,10-Methylenetetrahydrofolate → 7,8-Dihydrofolate + DTMP in the cytosol. Thymidylate synthase (EC 2.1.1.45), encoded by CL_bin_20_GM000055. Rhea 12104, 12105; KEGG R02101; MetaNetX MNXR104889.